Glycerophospholipid metabolism in Escherichia coli LF82 (part 2 of 2)
Subsystem of AGORA2 Escherichia coli LF82, a genome-scale metabolic model of Escherichia coli LF82, version 2.01. It holds 205 reactions and 82 genes.

- H+ + Phosphatidylserine (14-methyl-hexadecanoyl, anteiso-C17) => CO2 + Phosphatidylethanolamine (14-methyl-hexadecanoyl, anteiso-C17) in the cytosol. anteisoheptadecanoyl-phosphatidylserine decarboxylase (EC 4.1.1.65), encoded by LF82_RS22345.
- Glycerol 3-phosphate + H+ + fa1coa,Iso-C14:0 CoA Isotetradecanoyl-CoA => 1-isotetradecanoyl-sn-glycerol 3-phosphate (12-methyl-tridecanoyl, iso-C14) + CoA in the cytosol. isotetradecanoyl-glycerol-3-phosphate O-acyltransferase (EC 2.3.1.15), encoded by (LF82_RS21380 or WP_001272796.1) or (LF82_RS05515 and LF82_RS16105).
- 1-isotetradecanoyl-sn-glycerol 3-phosphate (12-methyl-tridecanoyl, iso-C14) + fa1coa,Iso-C14:0 CoA Isotetradecanoyl-CoA => CoA + H+ + 1,2-diisotetradecanoyl-sn-glycerol 3-phosphate (12-methyl-tridecanoyl, iso-C14) in the cytosol. isotetradecanoyl-1-acylglycerol-3-phosphate O-acyltransferase (EC 2.3.1.51), encoded by WP_000965712.1 or LF82_RS15850.
- CTP + H+ + 1,2-diisotetradecanoyl-sn-glycerol 3-phosphate (12-methyl-tridecanoyl, iso-C14) => CDP-1,2-diisotetradecanoylglycerol (12-methyl-tridecanoyl, iso-C14) + Diphosphate in the cytosol. isotetradecanoyl-phosphatidate cytidylyltransferase (EC 2.7.7.41), encoded by LF82_RS07245 or WP_000922441.1 or LF82_RS00915.
- CDP-1,2-diisotetradecanoylglycerol (12-methyl-tridecanoyl, iso-C14) + Glycerol 3-phosphate => CMP + H+ + Phosphatidylglycerophosphate (12-methyltridecanoyl, iso-C14) in the cytosol. isotetradecanoyl-CDPdiacylglycerolsn-glycerol-3-phosphate 3-phosphatidyltransferase (EC 2.7.8.5), encoded by LF82_RS07240 or WP_001160187.1 or LF82_RS09930.
- H2O + Phosphatidylglycerophosphate (12-methyltridecanoyl, iso-C14) => Phosphatidylglycerol (12-methyltridecanoyl, iso-C14) + phosphate in the cytosol. isotetradecanoyl-Phosphatidylglycerophosphate phosphohydrolase (EC 3.1.3.27), encoded by (LF82_RS02055 or WP_000154049.1) or (WP_001256550.1 or LF82_RS06815).
- CDP-1,2-diisotetradecanoylglycerol (12-methyl-tridecanoyl, iso-C14) + L-serine => CMP + H+ + Phosphatidylserine (12-methyl-tridecanoyl, iso-C14) in the cytosol. isotetradecanoyl-CDPdiacylglycerol-serine O-phosphatidyltransferase (EC 2.7.8.8), encoded by LF82_RS13350.
- H+ + Phosphatidylserine (12-methyl-tridecanoyl, iso-C14) => CO2 + Phosphatidylethanolamine (12-methyl-tridecanoyl, iso-C14) in the cytosol. isotetradecanoyl-phosphatidylserine decarboxylase (EC 4.1.1.65), encoded by LF82_RS22345.
- Glycerol 3-phosphate + H+ + fa3coa,Iso-C15:0 CoA Isopentadecanoyl-CoA => 1-isopentadecanoyl-sn-glycerol 3-phosphate (13-methyl-tetradecanoyl, iso-C15) + CoA in the cytosol. isopentadecanoyl-glycerol-3-phosphate O-acyltransferase (EC 2.3.1.15), encoded by (WP_001272796.1 or LF82_RS21380) or (LF82_RS05515 and LF82_RS16105).
- 1-isopentadecanoyl-sn-glycerol 3-phosphate (13-methyl-tetradecanoyl, iso-C15) + fa3coa,Iso-C15:0 CoA Isopentadecanoyl-CoA => CoA + H+ + 1,2-diisopentadecanoyl-sn-glycerol 3-phosphate (13-methyl-tetradecanoyl, iso-C15) in the cytosol. isopentadecanoyl-1-acylglycerol-3-phosphate O-acyltransferase (EC 2.3.1.51), encoded by WP_000965712.1 or LF82_RS15850.
- CTP + H+ + 1,2-diisopentadecanoyl-sn-glycerol 3-phosphate (13-methyl-tetradecanoyl, iso-C15) => CDP-1,2-diisopentadecanoylglycerol (13-methyl-tetradecanoyl, iso-C15) + Diphosphate in the cytosol. isopentadecanoyl-phosphatidate cytidylyltransferase (EC 2.7.7.41), encoded by LF82_RS00915 or LF82_RS07245 or WP_000922441.1.
- CDP-1,2-diisopentadecanoylglycerol (13-methyl-tetradecanoyl, iso-C15) + Glycerol 3-phosphate => CMP + H+ + Phosphatidylglycerophosphate (13-methyltetradecanoyl, iso-C15) in the cytosol. isopentadecanoyl-CDPdiacylglycerolsn-glycerol-3-phosphate 3-phosphatidyltransferase (EC 2.7.8.5), encoded by LF82_RS07240 or LF82_RS09930 or WP_001160187.1.
- H2O + Phosphatidylglycerophosphate (13-methyltetradecanoyl, iso-C15) => Phosphatidylglycerol (13-methyltetradecanoyl, iso-C15) + phosphate in the cytosol. isopentadecanoyl-Phosphatidylglycerophosphate phosphohydrolase (EC 3.1.3.27), encoded by (WP_000154049.1 or LF82_RS02055) or (LF82_RS06815 or WP_001256550.1).
- CDP-1,2-diisopentadecanoylglycerol (13-methyl-tetradecanoyl, iso-C15) + L-serine => CMP + H+ + Phosphatidylserine (13-methyl-tetradecanoyl, iso-C15) in the cytosol. isopentadecanoyl-CDPdiacylglycerol-serine O-phosphatidyltransferase (EC 2.7.8.8), encoded by LF82_RS13350.
- H+ + Phosphatidylserine (13-methyl-tetradecanoyl, iso-C15) => CO2 + Phosphatidylethanolamine (13-methyl-tetradecanoyl, iso-C15) in the cytosol. isopentadecanoyl-phosphatidylserine decarboxylase (EC 4.1.1.65), encoded by LF82_RS22345.
- Glycerol 3-phosphate + H+ + fa6coa,Iso-C16:0 CoA Isohexadecanoyl-CoA => 1-isohexadecanoyl-sn-glycerol 3-phosphate (14-methyl-pentadecanoyl, iso-C16) + CoA in the cytosol. isohexadecanoyl-glycerol-3-phosphate O-acyltransferase (EC 2.3.1.15), encoded by (WP_001272796.1 or LF82_RS21380) or (LF82_RS16105 and LF82_RS05515).
- 1-isohexadecanoyl-sn-glycerol 3-phosphate (14-methyl-pentadecanoyl, iso-C16) + fa6coa,Iso-C16:0 CoA Isohexadecanoyl-CoA => CoA + H+ + 1,2-diisohexadecanoyl-sn-glycerol 3-phosphate (14-methyl-pentadecanoyl, iso-C16) in the cytosol. isohexadecanoyl-1-acylglycerol-3-phosphate O-acyltransferase (EC 2.3.1.51), encoded by WP_000965712.1 or LF82_RS15850.
- CTP + H+ + 1,2-diisohexadecanoyl-sn-glycerol 3-phosphate (14-methyl-pentadecanoyl, iso-C16) => CDP-1,2-diisohexadecanoylglycerol (14-methyl-pentadecanoyl, iso-C16) + Diphosphate in the cytosol. isohexadecanoyl-phosphatidate cytidylyltransferase (EC 2.7.7.41), encoded by LF82_RS00915 or WP_000922441.1 or LF82_RS07245.
- CDP-1,2-diisohexadecanoylglycerol (14-methyl-pentadecanoyl, iso-C16) + Glycerol 3-phosphate => CMP + H+ + Phosphatidylglycerophosphate (14-methylpentadecanoyl, iso-C16) in the cytosol. isohexadecanoyl-CDPdiacylglycerolsn-glycerol-3-phosphate 3-phosphatidyltransferase (EC 2.7.8.5), encoded by LF82_RS09930 or WP_001160187.1 or LF82_RS07240.
- H2O + Phosphatidylglycerophosphate (14-methylpentadecanoyl, iso-C16) => Phosphatidylglycerol (14-methylpentadecanoyl, iso-C16) + phosphate in the cytosol. isohexadecanoyl-Phosphatidylglycerophosphate phosphohydrolase (EC 3.1.3.27), encoded by (WP_000154049.1 or LF82_RS02055) or (WP_001256550.1 or LF82_RS06815).
- CDP-1,2-diisohexadecanoylglycerol (14-methyl-pentadecanoyl, iso-C16) + L-serine => CMP + H+ + Phosphatidylserine (14-methyl-pentadecanoyl, iso-C16) in the cytosol. isohexadecanoyl-CDPdiacylglycerol-serine O-phosphatidyltransferase (EC 2.7.8.8), encoded by LF82_RS13350.
- H+ + Phosphatidylserine (14-methyl-pentadecanoyl, iso-C16) => CO2 + Phosphatidylethanolamine (14-methyl-pentadecanoyl, iso-C16) in the cytosol. isohexadecanoyl-phosphatidylserine decarboxylase (EC 4.1.1.65), encoded by LF82_RS22345.
- Glycerol 3-phosphate + fa11coa, Iso-C17:0 CoA Isoheptadecanoyl-CoA => 1-isoheptadecanoyl-sn-glycerol 3-phosphate (15-methyl-hexadecanoyl, iso-C17) + CoA in the cytosol. isoheptadecanoyl-glycerol-3-phosphate O-acyltransferase (EC 2.3.1.15), encoded by (LF82_RS21380 or WP_001272796.1) or (LF82_RS05515 and LF82_RS16105).
- 1-isoheptadecanoyl-sn-glycerol 3-phosphate (15-methyl-hexadecanoyl, iso-C17) + fa11coa, Iso-C17:0 CoA Isoheptadecanoyl-CoA => CoA + 1,2-diisoheptadecanoyl-sn-glycerol 3-phosphate (15-methyl-hexadecanoyl, iso-C17) in the cytosol. isoheptadecanoyl-1-acylglycerol-3-phosphate O-acyltransferase (EC 2.3.1.51), encoded by LF82_RS15850 or WP_000965712.1.
- CTP + H+ + 1,2-diisoheptadecanoyl-sn-glycerol 3-phosphate (15-methyl-hexadecanoyl, iso-C17) => CDP-1,2-diisoheptadecanoylglycerol (15-methyl-hexadecanoyl, iso-C17) + Diphosphate in the cytosol. isoheptadecanoyl-phosphatidate cytidylyltransferase (EC 2.7.7.41), encoded by LF82_RS00915 or WP_000922441.1 or LF82_RS07245.
- CDP-1,2-diisoheptadecanoylglycerol (15-methyl-hexadecanoyl, iso-C17) + Glycerol 3-phosphate => CMP + H+ + Phosphatidylglycerophosphate (15-methyl-hexadecanoyl, iso-C17) in the cytosol. isoheptadecanoyl-CDPdiacylglycerolsn-glycerol-3-phosphate 3-phosphatidyltransferase (EC 2.7.8.5), encoded by LF82_RS07240 or LF82_RS09930 or WP_001160187.1.
- H2O + Phosphatidylglycerophosphate (15-methyl-hexadecanoyl, iso-C17) => Phosphatidylglycerol (15-methyl-hexadecanoyl, iso-C17) + phosphate in the cytosol. isoheptadecanoyl-Phosphatidylglycerophosphate phosphohydrolase (EC 3.1.3.27), encoded by (WP_000154049.1 or LF82_RS02055) or (WP_001256550.1 or LF82_RS06815).
- CDP-1,2-diisoheptadecanoylglycerol (15-methyl-hexadecanoyl, iso-C17) + L-serine => CMP + H+ + Phosphatidylserine (15-methyl-hexadecanoyl, iso-C17) in the cytosol. isoheptadecanoyl-CDPdiacylglycerol-serine O-phosphatidyltransferase (EC 2.7.8.8), encoded by LF82_RS13350.
- H+ + Phosphatidylserine (15-methyl-hexadecanoyl, iso-C17) => CO2 + Phosphatidylethanolamine (15-methyl-hexadecanoyl, iso-C17) in the cytosol. isoheptadecanoyl-phosphatidylserine decarboxylase (EC 4.1.1.65), encoded by LF82_RS22345.
- CTP + Glycerol 3-phosphate + H+ => CDPglycerol + Diphosphate in the cytosol. glycerol-3-phosphate cytidylyltransferase (EC 2.7.7.39), encoded by LF82_RS15475 or WP_001261186.1.
- Glycerol 3-phosphate + NAD+ <=> Dihydroxyacetone phosphate + H+ + NADH in the cytosol. Glycerol-3-Phosphate Dehydrogenase (NAD) (EC 1.1.1.94), encoded by LF82_RS18940 or LF82_RS18940.
- Dihydroxyacetone phosphate + H2O => glycerone + phosphate in the cytosol. Alkaline Phosphatase (EC 3.1.3.1), encoded by (LF82_RS01875 or WP_000814404.1) or (WP_000114280.1 or WP_000985545.1).
- Acyl coenzyme A + Dihydroxyacetone phosphate <=> 1-acylglycerone 3-phosphate(2-) + CoA + H+ in the cytosol. Acyl-CoA:glycerone-phosphate O-acyltransferase, encoded by LF82_RS21190 or WP_001122785.1.
- Glycerol 3-phosphate + NADP+ => Dihydroxyacetone phosphate + H+ + NADPH in the cytosol. glycerol-3-phosphate dehydrogenase (NADP) (EC 1.1.1.94), encoded by LF82_RS18940 or LF82_RS18940.
- Glycerol 3-phosphate + Ubiquinone-8 => Dihydroxyacetone phosphate + Ubiquinol-8 in the cytosol. glycerol-3-phosphate dehydrogenase (ubiquinone-8) (EC 1.1.99.5), encoded by WP_000448161.1.
- Glycerol 3-phosphate + Menaquinone 8 => Dihydroxyacetone phosphate + Menaquinol 8 in the cytosol. glycerol-3-phosphate dehydrogenase (menaquinone-8) (EC 1.1.99.5), encoded by LF82_RS17900 or ((WP_001209945.1 or LF82_RS11805) and LF82_RS11800).
- 2-Demethylmenaquinone 8 + Glycerol 3-phosphate => 2-Demethylmenaquinol 8 + Dihydroxyacetone phosphate in the cytosol. glycerol-3-phosphate dehydrogenase (demethylmenaquinone-8) (EC 1.1.99.5), encoded by LF82_RS17900 or ((LF82_RS11805 or WP_001209945.1) and LF82_RS11800).
- FAD + Glycerol 3-phosphate => Dihydroxyacetone phosphate + FADH2 in the cytosol. glycerol 3 phosphate dehydrogenase FAD irreversible, encoded by (WP_001209945.1 or LF82_RS11805) or LF82_RS17900 or LF82_RS11800 or WP_000448161.1.
- CDP-1,2-ditetradecanoylglycerol + L-serine => CMP + H+ + phosphatidylserine (ditetradecanoyl, n-C14:0) in the cytosol. Phosphatidylserine syntase (n-C14:0) (EC 2.7.8.8), encoded by LF82_RS13350.
- H+ + phosphatidylserine (ditetradecanoyl, n-C14:0) => CO2 + phosphatidylethanolamine (ditetradecanoyl, n-C14:0) in the cytosol. Phosphatidylserine decarboxylase (n-C14:0) (EC 4.1.1.65), encoded by LF82_RS22345.
- N-Acyl-L-amino acid + H2O <=> R total + H+ + L-2-Amino acid in the cytosol. N-Acyl-L-amino-acid amidohydrolase, encoded by WP_001277795.1.
- ATP + CoA + Pimelate => AMP + Pimeloyl-CoA + Diphosphate in the cytosol. 6-carboxyhexanoate-CoA ligase (EC 6.2.1.14), no gene assigned.
- 1,2-Diacyl-sn-glycerol (didodecanoyl, n-C12:0) + ATP => ADP + H+ + 1,2-didodecanoyl-sn-glycerol 3-phosphate in the cytosol. diacylglycerol kinase (n-C12:0) (EC 2.7.1.107), encoded by LF82_RS21385 or WP_000002899.1.
- 1,2-Diacyl-sn-glycerol (ditetradecanoyl, n-C14:0) + ATP => ADP + H+ + 1,2-ditetradecanoyl-sn-glycerol 3-phosphate in the cytosol. diacylglycerol kinase (n-C14:0) (EC 2.7.1.107), encoded by LF82_RS21385 or WP_000002899.1.
- 1,2-Diacyl-sn-glycerol (ditetradec-7-enoyl, n-C14:1) + ATP => ADP + H+ + 1,2-ditetradec-7-enoyl-sn-glycerol 3-phosphate in the cytosol. diacylglycerol kinase (n-C14:1) (EC 2.7.1.107), encoded by WP_000002899.1 or LF82_RS21385.
- 1,2-Diacyl-sn-glycerol (dihexadecanoyl, n-C16:0) + ATP => ADP + H+ + 1,2-dihexadecanoyl-sn-glycerol 3-phosphate in the cytosol. diacylglycerol kinase (n-C16:0) (EC 2.7.1.107), encoded by WP_000002899.1 or LF82_RS21385.
- 1,2-Diacyl-sn-glycerol (dihexadec-9-enoyl, n-C16:1) + ATP => ADP + H+ + 1,2-dihexadec-9-enoyl-sn-glycerol 3-phosphate in the cytosol. diacylglycerol kinase (n-C16:1) (EC 2.7.1.107), encoded by LF82_RS21385 or WP_000002899.1.
- 1,2-Diacyl-sn-glycerol (dioctadecanoyl, n-C18:0) + ATP => ADP + H+ + 1,2-dioctadecanoyl-sn-glycerol 3-phosphate in the cytosol. diacylglycerol kinase (n-C18:0) (EC 2.7.1.107), encoded by WP_000002899.1 or LF82_RS21385.
- 1,2-Diacyl-sn-glycerol (dioctadec-11-enoyl, n-C18:1) + ATP => ADP + H+ + 1,2-dioctadec-11-enoyl-sn-glycerol 3-phosphate in the cytosol. diacylglycerol kinase (n-C18:1) (EC 2.7.1.107), encoded by LF82_RS21385 or WP_000002899.1.
- (2-Aminoethyl)phosphonate + CTP + H+ => CMP-2-aminoethylphosphonate + Diphosphate in the cytosol. Ethanolamine-Phosphate Cytidylyltransferase (EC 2.7.7.14), encoded by LF82_RS03025.
- sn-Glycero-3-phosphocholine + H2O => Choline + Glycerol 3-phosphate + H+ in the cytosol. Glycerophosphodiester Phosphodiesterase (Glycerophosphocholine) (EC 3.1.4.2, 3.1.4.46), encoded by (WP_000073603.1 or LF82_RS18050 or WP_000779084.1) or LF82_RS11790.
- Choline + NADP+ <=> betaine aldehyde + H+ + NADPH in the cytosol. Choline dehydrogenase (NADP), encoded by LF82_RS07610 or LF82_RS03200 or LF82_RS18850 or WP_001442090.1 or WP_044069665.1 or LF82_RS01685 or WP_000234754.1 or LF82_RS22915 or WP_001058819.1 or LF82_RS06605 or LF82_RS20460 or WP_000737366.1.
- cholesterol + Phosphatidylcholine => lysophosphatidylcholine + cholesterol ester in the cytosol. Phosphatidylcholine:Sterol O-Acyltransferase (EC 2.3.1.43), encoded by WP_000638126.1 or WP_000524985.1 or LF82_RS03670.
- 2-Acyl-Sn-Glycero-3-Phosphocholine <=> lysophosphatidylcholine in the cytosol. Lysolecithin 2,3-acylmutase, encoded by WP_000071162.1 or LF82_RS16645.
- 1,2-Dianteisoheptadecanoyl-sn-glycerol + ATP => ADP + H+ + 1,2-dianteisoheptadecanoyl-sn-glycerol 3-phosphate (14-methyl-hexadecanoyl, anteiso-C17) in the cytosol. anteisoheptadecanoyl-Diacylglycerol kinase (EC 2.7.1.107), encoded by LF82_RS21385 or WP_000002899.1.
- 1,2-Dianteisopentadecanoyl-sn-glycerol + ATP => ADP + H+ + 1,2-dianteisopentadecanoyl-sn-glycerol 3-phosphate (12-methyl-tetradecanoyl, anteiso-C15) in the cytosol. anteisopentadecanoyl-Diacylglycerol kinase (EC 2.7.1.107), encoded by LF82_RS21385 or WP_000002899.1.
- 1,2-Diisoheptadecanoyl-sn-glycerol + ATP => ADP + H+ + 1,2-diisoheptadecanoyl-sn-glycerol 3-phosphate (15-methyl-hexadecanoyl, iso-C17) in the cytosol. isoheptadecanoyl-Diacylglycerol kinase (EC 2.7.1.107), encoded by WP_000002899.1 or LF82_RS21385.
- 1,2-Diisohexadecanoyl-sn-glycerol + ATP => ADP + H+ + 1,2-diisohexadecanoyl-sn-glycerol 3-phosphate (14-methyl-pentadecanoyl, iso-C16) in the cytosol. isohexadecanoyl-Diacylglycerol kinase (EC 2.7.1.107), encoded by WP_000002899.1 or LF82_RS21385.
- 1,2-Diisopentadecanoyl-sn-glycerol + ATP => ADP + H+ + 1,2-diisopentadecanoyl-sn-glycerol 3-phosphate (13-methyl-tetradecanoyl, iso-C15) in the cytosol. isopentadecanoyl-Diacylglycerol kinase (EC 2.7.1.107), encoded by LF82_RS21385 or WP_000002899.1.
- 1,2-Diisotetradecanoyl-sn-glycerol + ATP => ADP + H+ + 1,2-diisotetradecanoyl-sn-glycerol 3-phosphate (12-methyl-tridecanoyl, iso-C14) in the cytosol. isotetradecanoyl-Diacylglycerol kinase (EC 2.7.1.107), encoded by LF82_RS21385 or WP_000002899.1.
- 1-Acyl-sn-glycero-3-phosphoethanolamine (n-C12:0) + H2O => laurate + sn-Glycero-3-phosphoethanolamine + H+ in the cytosol. Lysophospholipase L1 (2-acylglycerophosphoethanolamine, n-C12:0) (EC 3.1.1.5), encoded by WP_000487668.1 or LF82_RS20060.
- sn-Glycero-3-phosphoethanolamine + H2O => Ethanolamine + Glycerol 3-phosphate + H+ in the cytosol. Glycerophosphodiester phosphodiesterase (Glycerophosphoethanolamine) (EC 3.1.4.46), encoded by (WP_000779084.1 or WP_000073603.1 or LF82_RS18050) or LF82_RS11790.
- 1-Acyl-sn-glycero-3-phosphoethanolamine (n-C14:0) + H2O => sn-Glycero-3-phosphoethanolamine + H+ + tetradecanoate (n-C14:0) in the cytosol. Lysophospholipase L1 (2-acylglycerophosphoethanolamine, n-C14:0) (EC 3.1.1.5), encoded by LF82_RS20060 or WP_000487668.1.
- 1-Acyl-sn-glycero-3-phosphoethanolamine (n-C14:1) + H2O => sn-Glycero-3-phosphoethanolamine + H+ + tetradecenoate (n-C14:1) in the cytosol. Lysophospholipase L1 (2-acylglycerophosphoethanolamine, n-C14:1) (EC 3.1.1.5), encoded by LF82_RS20060 or WP_000487668.1.
- 1-Acyl-sn-glycero-3-phosphoethanolamine (n-C16:0) + H2O => sn-Glycero-3-phosphoethanolamine + H+ + Hexadecanoate (n-C16:0) in the cytosol. Lysophospholipase L1 (2-acylglycerophosphoethanolamine, n-C16:0) (EC 3.1.1.5), encoded by LF82_RS20060 or WP_000487668.1.
- 1-Acyl-sn-glycero-3-phosphoethanolamine (n-C16:1) + H2O => sn-Glycero-3-phosphoethanolamine + H+ + Hexadecenoate (n-C16:1) in the cytosol. Lysophospholipase L1 (2-acylglycerophosphoethanolamine, n-C16:1) (EC 3.1.1.5), encoded by LF82_RS20060 or WP_000487668.1.
- 1-Acyl-sn-glycero-3-phosphoethanolamine (n-C18:0) + H2O => sn-Glycero-3-phosphoethanolamine + H+ + octadecanoate (n-C18:0) in the cytosol. Lysophospholipase L1 (2-acylglycerophosphoethanolamine, n-C18:0) (EC 3.1.1.5), encoded by LF82_RS20060 or WP_000487668.1.
- 1-Acyl-sn-glycero-3-phosphoethanolamine (n-C18:1) + H2O => sn-Glycero-3-phosphoethanolamine + H+ + octadecenoate (n-C18:1) in the cytosol. Lysophospholipase L1 (2-acylglycerophosphoethanolamine, n-C18:1) (EC 3.1.1.5), encoded by LF82_RS20060 or WP_000487668.1.
- 1-Acyl-sn-glycero-3-phosphoglycerol (n-C12:0) + H2O => laurate + Glycerophosphoglycerol + H+ in the cytosol. Lysophospholipase L1 (2-acylglycerophosphoglycerol, n-C12:0) (EC 3.1.1.5), encoded by LF82_RS20060 or WP_000487668.1.
- Glycerophosphoglycerol + H2O => Glycerol 3-phosphate + Glycerol + H+ in the cytosol. Glycerophosphodiester phosphodiesterase (Glycerophosphoglycerol) (EC 3.1.4.46), encoded by (WP_000779084.1 or WP_000073603.1 or LF82_RS18050) or LF82_RS11790.
- 1-Acyl-sn-glycero-3-phosphoglycerol (n-C14:0) + H2O => Glycerophosphoglycerol + H+ + tetradecanoate (n-C14:0) in the cytosol. Lysophospholipase L1 (2-acylglycerophosphoglycerol, n-C14:0) (EC 3.1.1.5), encoded by LF82_RS20060 or WP_000487668.1.
- 1-Acyl-sn-glycero-3-phosphoglycerol (n-C14:1) + H2O => Glycerophosphoglycerol + H+ + tetradecenoate (n-C14:1) in the cytosol. Lysophospholipase L1 (2-acylglycerophosphoglycerol, n-C14:1) (EC 3.1.1.5), encoded by WP_000487668.1 or LF82_RS20060.
- 1-Acyl-sn-glycero-3-phosphoglycerol (n-C16:0) + H2O => Glycerophosphoglycerol + H+ + Hexadecanoate (n-C16:0) in the cytosol. Lysophospholipase L1 (2-acylglycerophosphoglycerol, n-C16:0) (EC 3.1.1.5), encoded by LF82_RS20060 or WP_000487668.1.
- 1-Acyl-sn-glycero-3-phosphoglycerol (n-C16:1) + H2O => Glycerophosphoglycerol + H+ + Hexadecenoate (n-C16:1) in the cytosol. Lysophospholipase L1 (2-acylglycerophosphoglycerol, n-C16:1) (EC 3.1.1.5), encoded by LF82_RS20060 or WP_000487668.1.
- 1-Acyl-sn-glycero-3-phosphoglycerol (n-C18:0) + H2O => Glycerophosphoglycerol + H+ + octadecanoate (n-C18:0) in the cytosol. Lysophospholipase L1 (2-acylglycerophosphoglycerol, n-C18:0) (EC 3.1.1.5), encoded by WP_000487668.1 or LF82_RS20060.
- 1-Acyl-sn-glycero-3-phosphoglycerol (n-C18:1) + H2O => Glycerophosphoglycerol + H+ + octadecenoate (n-C18:1) in the cytosol. Lysophospholipase L1 (2-acylglycerophosphoglycerol, n-C18:1) (EC 3.1.1.5), encoded by WP_000487668.1 or LF82_RS20060.
- 2-dodecanoyl-sn-glycerol 3-phosphate + H2O => laurate + Glycerol 3-phosphate + 2 H+ in the cytosol. Lysophospholipase L2 (2-acylglycerophosphotidate, n-C12:0) (EC 3.1.1.5), encoded by LF82_RS20060 or WP_000487668.1.
- 2-tetradecanoyl-sn-glycerol 3-phosphate + H2O => Glycerol 3-phosphate + 2 H+ + tetradecanoate (n-C14:0) in the cytosol. Lysophospholipase L2 (2-acylglycerophosphotidate, n-C14:0) (EC 3.1.1.5), encoded by LF82_RS20060 or WP_000487668.1.
- 2-tetradec-7-enoyl-sn-glycerol 3-phosphate + H2O => Glycerol 3-phosphate + 2 H+ + tetradecenoate (n-C14:1) in the cytosol. Lysophospholipase L2 (2-acylglycerophosphotidate, n-C14:1) (EC 3.1.1.5), encoded by WP_000487668.1 or LF82_RS20060.
- 2-hexadecanoyl-sn-glycerol 3-phosphate + H2O => Glycerol 3-phosphate + 2 H+ + Hexadecanoate (n-C16:0) in the cytosol. Lysophospholipase L2 (2-acylglycerophosphotidate, n-C16:0) (EC 3.1.1.5), encoded by WP_000487668.1 or LF82_RS20060.
- 2-hexadec-9-enoyl-sn-glycerol 3-phosphate + H2O => Glycerol 3-phosphate + 2 H+ + Hexadecenoate (n-C16:1) in the cytosol. Lysophospholipase L2 (2-acylglycerophosphotidate, n-C16:1) (EC 3.1.1.5), encoded by WP_000487668.1 or LF82_RS20060.
- 2-octadecanoyl-sn-glycerol 3-phosphate + H2O => Glycerol 3-phosphate + 2 H+ + octadecanoate (n-C18:0) in the cytosol. Lysophospholipase L2 (2-acylglycerophosphotidate, n-C18:0) (EC 3.1.1.5), encoded by WP_000487668.1 or LF82_RS20060.
- 2-octadec-11-enoyl-sn-glycerol 3-phosphate + H2O => Glycerol 3-phosphate + 2 H+ + octadecenoate (n-C18:1) in the cytosol. Lysophospholipase L2 (2-acylglycerophosphotidate, n-C18:1) (EC 3.1.1.5), encoded by WP_000487668.1 or LF82_RS20060.
- 2-Acyl-sn-glycero-3-phosphoethanolamine (n-C12:0) + H2O => laurate + sn-Glycero-3-phosphoethanolamine + H+ in the cytosol. Lysophospholipase L2 (2-acylglycerophosphoethanolamine, n-C12:0) (EC 3.1.1.5), encoded by LF82_RS20060 or WP_000487668.1.
- 2-Acyl-sn-glycero-3-phosphoethanolamine (n-C14:0) + H2O => sn-Glycero-3-phosphoethanolamine + H+ + tetradecanoate (n-C14:0) in the cytosol. Lysophospholipase L2 (2-acylglycerophosphoethanolamine, n-C14:0) (EC 3.1.1.5), encoded by WP_000487668.1 or LF82_RS20060.
- 2-Acyl-sn-glycero-3-phosphoethanolamine (n-C14:1) + H2O => sn-Glycero-3-phosphoethanolamine + H+ + tetradecenoate (n-C14:1) in the cytosol. Lysophospholipase L2 (2-acylglycerophosphoethanolamine, n-C14:1) (EC 3.1.1.5), encoded by WP_000487668.1 or LF82_RS20060.
- 2-Acyl-sn-glycero-3-phosphoethanolamine (n-C16:0) + H2O => sn-Glycero-3-phosphoethanolamine + H+ + Hexadecanoate (n-C16:0) in the cytosol. Lysophospholipase L2 (2-acylglycerophosphoethanolamine, n-C16:0) (EC 3.1.1.5), encoded by WP_000487668.1 or LF82_RS20060.
- 2-Acyl-sn-glycero-3-phosphoethanolamine (n-C16:1) + H2O => sn-Glycero-3-phosphoethanolamine + H+ + Hexadecenoate (n-C16:1) in the cytosol. Lysophospholipase L2 (2-acylglycerophosphoethanolamine, n-C16:1) (EC 3.1.1.5), encoded by LF82_RS20060 or WP_000487668.1.
- 2-Acyl-sn-glycero-3-phosphoethanolamine (n-C18:0) + H2O => sn-Glycero-3-phosphoethanolamine + H+ + octadecanoate (n-C18:0) in the cytosol. Lysophospholipase L2 (2-acylglycerophosphoethanolamine, n-C18:0) (EC 3.1.1.5), encoded by WP_000487668.1 or LF82_RS20060.
- 2-Acyl-sn-glycero-3-phosphoethanolamine (n-C18:1) + H2O => sn-Glycero-3-phosphoethanolamine + H+ + octadecenoate (n-C18:1) in the cytosol. Lysophospholipase L2 (2-acylglycerophosphoethanolamine, n-C18:1) (EC 3.1.1.5), encoded by LF82_RS20060 or WP_000487668.1.
- 2-Acyl-sn-glycero-3-phosphoglycerol (n-C12:0) + H2O => laurate + Glycerophosphoglycerol + H+ in the cytosol. Lysophospholipase L2 (2-acylglycerophosphoglycerol, n-C12:0) (EC 3.1.1.5), encoded by LF82_RS20060 or WP_000487668.1.
- 2-Acyl-sn-glycero-3-phosphoglycerol (n-C14:0) + H2O => Glycerophosphoglycerol + H+ + tetradecanoate (n-C14:0) in the cytosol. Lysophospholipase L2 (2-acylglycerophosphoglycerol, n-C14:0) (EC 3.1.1.5), encoded by LF82_RS20060 or WP_000487668.1.
- 2-Acyl-sn-glycero-3-phosphoglycerol (n-C14:1) + H2O => Glycerophosphoglycerol + H+ + tetradecenoate (n-C14:1) in the cytosol. Lysophospholipase L2 (2-acylglycerophosphoglycerol, n-C14:1) (EC 3.1.1.5), encoded by WP_000487668.1 or LF82_RS20060.
- 2-Acyl-sn-glycero-3-phosphoglycerol (n-C16:0) + H2O => Glycerophosphoglycerol + H+ + Hexadecanoate (n-C16:0) in the cytosol. Lysophospholipase L2 (2-acylglycerophosphoglycerol, n-C16:0) (EC 3.1.1.5), encoded by LF82_RS20060 or WP_000487668.1.
- 2-Acyl-sn-glycero-3-phosphoglycerol (n-C16:1) + H2O => Glycerophosphoglycerol + H+ + Hexadecenoate (n-C16:1) in the cytosol. Lysophospholipase L2 (2-acylglycerophosphoglycerol, n-C16:1) (EC 3.1.1.5), encoded by LF82_RS20060 or WP_000487668.1.
- 2-Acyl-sn-glycero-3-phosphoglycerol (n-C18:0) + H2O => Glycerophosphoglycerol + H+ + octadecanoate (n-C18:0) in the cytosol. Lysophospholipase L2 (2-acylglycerophosphoglycerol, n-C18:0) (EC 3.1.1.5), encoded by LF82_RS20060 or WP_000487668.1.
- 2-Acyl-sn-glycero-3-phosphoglycerol (n-C18:1) + H2O => Glycerophosphoglycerol + H+ + octadecenoate (n-C18:1) in the cytosol. Lysophospholipase L2 (2-acylglycerophosphoglycerol, n-C18:1) (EC 3.1.1.5), encoded by LF82_RS20060 or WP_000487668.1.
- H2O + Serine phosphoethanolamine <=> O-phosphonatoethanaminium(1-) + H+ + L-serine in the cytosol. Serine-phosphoethanolamine ethanolaminephosphohydrolase, encoded by LF82_RS15950.
- CTP + O-phosphonatoethanaminium(1-) + H+ => CDP-ethanolamine(1-) + Diphosphate in the cytosol. Phosphoethanolamine Cytidyltransferase (EC 2.7.7.14), encoded by LF82_RS03025.
- 1-alkyl 2-acylglycerol + CDP-ethanolamine(1-) + H+ => 1-alkyl 2-acylglycerol 3-phosphoethanolamine + CMP + H2O in the cytosol. Alkyl Acylglycerol Phosphoethanolamine Transferase, encoded by LF82_RS00455 or WP_000964131.1.
- S-Adenosyl-L-methionine + O-phosphonatoethanaminium(1-) <=> N-methylethanolaminium phosphate(1-) + S-Adenosyl-L-homocysteine + H+ in the cytosol. S-Adenosyl-L-Methionine:Ethanolamine-Phosphate N-Methyltransferase (EC 2.1.1.103), encoded by WP_000139101.1.
- N-methylethanolaminium phosphate(1-) + CTP + H+ <=> CDP-N-methylethanolamine + Diphosphate in the cytosol. CTP:N-methylethanolamine-phosphate cytidylyltransferase, encoded by LF82_RS14260 or WP_000246149.1.